# Cardiolipin Biosynthesis CL(10:0/15:0/20:0/20:0) (SMP0177916, PW179608)

Organism: Homo sapiens
Category: Metabolic

## Reactions among these elements
1. Dihydroxyacetone phosphate + NADH => Glycerol 3-phosphate + NAD; catalysed by Glycerol-3-phosphate dehydrogenase [NAD(+)], cytoplasmic (GPD1)
2. Decanoyl-CoA + Glycerol 3-phosphate => Coenzyme A + LysoPA(10:0/0:0); catalysed by Glycerol-3-phosphate acyltransferase (GPAM), glycerol-3-phosphate acyltransferase
3. LysoPA(10:0/0:0) + Pentadecanoyl-CoA => Coenzyme A + PA(10:0/15:0); catalysed by 1-Acyl-sn-glycerol-3-phosphate acyltransferase epsilon

## Proteins
Glycerol-3-phosphate dehydrogenase [NAD(+)], cytoplasmic (GPD1, P21695); 1-Acyl-sn-glycerol-3-phosphate acyltransferase epsilon (AGPAT5, Q9NUQ2); Phosphatidate cytidylyltransferase 2 (CDS2, O95674); CDP-diacylglycerol--glycerol-3-phosphate 3-phosphatidyltransferase, mitochondrial (PGS1, Q32NB8); Phosphatidylglycerophosphatase and protein-tyrosine phosphatase 1 (PTPMT1, Q8WUK0); Cardiolipin synthase (CRLS1, Q9UJA2); Glycerol-3-phosphate acyltransferase

## Genes in the diagram
GPAM

## Metabolites
CDP-DG(10:0/15:0); CDP-DG(20:0/20:0); Coenzyme A; Cytidine monophosphate; Cytidine triphosphate; Decanoyl-CoA; Dihydroxyacetone phosphate; Glycerol 3-phosphate; Hydrogen Ion; LysoPA(10:0/0:0); NAD; NADH; PA(10:0/15:0); Pentadecanoyl-CoA; PG(16:0/16:0); PGP(10:0/15:0); Phosphate; Pyrophosphate; Water

## Summary
Cardiolipin (CL) is an important component of the inner mitochondrial membrane where it constitutes about 20% of the total lipid composition. It is essential for the optimal function of numerous enzymes that are involved in mitochondrial energy metabolism (Wikipedia). Cardiolipin biosynthesis occurs mainly in the mitochondria, but there also exists an alternative synthesis route for CDP-diacylglycerol that takes place in the endoplasmic reticulum. This second route may supplement this pathway. All membrane-localized enzymes are coloured dark green in the image. First, dihydroxyacetone phosphate (or glycerone phosphate) from glycolysis is used by the cytosolic enzyme glycerol-3-phosphate dehydrogenase [NAD(+)] to synthesize sn-glycerol 3-phosphate. Second, the mitochondrial outer membrane enzyme glycerol-3-phosphate acyltransferase esterifies an acyl-group to the sn-1 position of sn-glycerol 3-phosphate to form 1-acyl-sn-glycerol 3-phosphate (lysophosphatidic acid or LPA). Third, the enzyme 1-acyl-sn-glycerol-3-phosphate acyltransferase converts LPA into phosphatidic acid (PA or 1,2-diacyl-sn-glycerol 3-phosphate) by esterifying an acyl-group to the sn-2 position of the glycerol backbone. PA is then transferred to the inner mitochondrial membrane to continue cardiolipin synthesis. Fourth, magnesium-dependent phosphatidate cytidylyltransferase catalyzes the conversion of PA into CDP-diacylglycerol. Fifth, CDP-diacylglycerol--glycerol-3-phosphate 3-phosphatidyltransferase synthesizes phosphatidylglycerophosphate (PGP). Sixth, phosphatidylglycerophosphatase and protein-tyrosine phosphatase dephosphorylates PGP to form phosphatidylglycerol (PG). Last, cardiolipin synthase catalyzes the synthesis of cardiolipin by transferring a phosphatidyl group from a second CDP-diacylglycerol to PG. It requires a divalent metal cation cofactor.

## References
PMID 16678169, PMID 21173190, PMID 22409430, PMID 18238778, PMID 16460752, PMID 24549054, PMID 7772607, PMID 14702039, PMID 17974005